FOLATE-SYN-GS1 in an organism or community that the file does not name
Subsystem of filtered-Reactions.tbl (DriesClose/Validation-PaRMMoSaHN), a genome-scale metabolic model of an organism or community that the file does not name. It holds 8 reactions and 3 genes.

1. 10-Formyltetrahydrofolate:L-glutamate ligase (ADP-forming), EC 6.3.2.12
   ATP + L-Glutamate + 10-Formyltetrahydrofolate -> H+ + ADP + Phosphate + 10-Formyl-THF-L-glutamate  (cytosol)
   Genes: KMAKEL_01625 or KMAKEL_14475
   MetaNetX MNXR107108

2. 7,8-dihydropteroate:L-glutamate ligase (ADP-forming), EC 6.3.2.12
   ATP + L-Glutamate + Dihydropteroate -> H+ + ADP + Phosphate + Dihydrofolate  (cytosol)
   Genes: KMAKEL_01625 or KMAKEL_14475
   MetaNetX MNXR97403

3. 5,6,7,8-Tetrahydrofolate:NAD+ oxidoreductase, EC 1.5.1.3, 1.5.1.4
   NAD + Tetrahydrofolate <-> H+ + NADH + Dihydrofolate  (cytosol)
   Genes: KMAKEL_18645
   KEGG R00936; MetaNetX MNXR97402

4. 5,6,7,8-Tetrahydrofolate:NADP+ oxidoreductase, EC 1.5.1.3, 1.5.1.4
   NADP + Tetrahydrofolate <-> H+ + NADPH + Dihydrofolate  (cytosol)
   Genes: KMAKEL_18645
   KEGG R00939; MetaNetX MNXR97401

5. Dihydrofolate:NAD+ oxidoreductase, EC 1.5.1.3, 1.5.1.4
   NAD + Dihydrofolate <-> H+ + NADH + Folate  (cytosol)
   Genes: KMAKEL_18645
   KEGG R02235; MetaNetX MNXR97399

6. Dihydrofolate:NADP+ oxidoreductase, EC 1.5.1.3, 1.5.1.4
   H+ + NADPH + Folate -> NADP + Dihydrofolate  (cytosol)
   Genes: KMAKEL_18645
   KEGG R02236; MetaNetX MNXR97400

7. 5,6,7,8-tetrahydrofolate:NADP+ oxidoreductase, EC 1.5.1.3, 1.5.1.4
   2 H+ + 2 NADPH + Folate -> 2 NADP + Tetrahydrofolate  (cytosol)
   Genes: KMAKEL_18645
   KEGG R00940; MetaNetX MNXR104810

8. 5,6,7,8-Tetrahydrofolate:NAD+ oxidoreductase, EC 1.5.1.3, 1.5.1.4
   2 H+ + 2 NADH + Folate -> 2 NAD + Tetrahydrofolate  (cytosol)
   Genes: KMAKEL_18645
   KEGG R00937; MetaNetX MNXR104809